A KEGG organism pathway
Organism: Bacillus velezensis JS25R (Prokaryotes > Bacteria > Bacilli > Bacillus)
The steps and any description are KEGG's general ones. This genome's genes are matched to them by orthology.

Reaction sequence 1
Step 1: D-Glucose 1-phosphate => dTDP-glucose. dTTP + D-Glucose 1-phosphate <=> Diphosphate + dTDP-glucose (R02328, EC 2.7.7.24). Catalysed by glucose-1-phosphate thymidylyltransferase: rmlA (NG74_03683).
Step 2: dTDP-glucose => dTDP-4-oxo-6-deoxy-D-glucose. dTDP-glucose <=> dTDP-4-oxo-6-deoxy-D-glucose + H2O (R06513, EC 4.2.1.46). Catalysed by dTDP-glucose 4,6-dehydratase: rfbB (NG74_03682).
Step 3: dTDP-4-oxo-6-deoxy-D-glucose <=> dTDP-4-dehydro-beta-L-rhamnose (R06514, EC 5.1.3.13). Catalysed by dTDP-4-dehydrorhamnose 3,5-epimerase: rfbC (NG74_03680).
Step 4: dTDP-4-dehydro-beta-L-rhamnose => dTDP-L-rhamnose. dTDP-L-rhamnose + NADP+ <=> dTDP-4-dehydro-beta-L-rhamnose + NADPH + H+ (R02777, EC 1.1.1.133). Catalysed by dTDP-4-dehydrorhamnose reductase: rmlD (NG74_03681).

Name of this pathway: Polyketide sugar unit biosynthesis - Bacillus velezensis JS25R
KEGG pathway bmp00523
Class: Metabolism > Metabolism of terpenoids and polyketides

Modules complete in this genome
dTDP-L-Rha biosynthesis, Glc-1P => dTDP-L-Rha (M00793)
